One subsystem of panAbiotrophia (opencobra/cobratoolbox), a genome-scale metabolic model of Abiotrophia defectiva ATCC 49176: 8 reactions and 7 genes.

1. N-acetyl-L,L-diaminopimelate deacetylase, EC 3.5.1.47
   H2O + N6-Acetyl-LL-2,6-diaminoheptanedioate <=> LL-2,6-Diaminoheptanedioate + Acetate  (cytosol)
   Genes: 592010.4.peg.1120

2. L,L-diaminopimelate aminotransferase
   LL-2,6-Diaminoheptanedioate + 2-Oxoglutarate <=> L-glutamate + H2O + H+ + 2,3,4,5-Tetrahydrodipicolinate  (cytosol)

3. diaminopimelate epimerase, EC 5.1.1.7
   LL-2,6-Diaminoheptanedioate <=> meso-2,6-Diaminoheptanedioate  (cytosol)
   Genes: 592010.4.peg.1696

4. diaminopimelate decarboxylase, EC 4.1.1.20
   meso-2,6-Diaminoheptanedioate + H+ => CO2 + L-lysine  (cytosol)
   Genes: 592010.4.peg.2938

5. lysine decarboxylase, EC 4.1.1.18
   H+ + L-lysine => 1,5-Diaminopentane + CO2  (cytosol)
   Genes: 592010.4.peg.769 or 592010.4.peg.481

6. dihydrodipicolinate synthase
   L-Aspartate 4-semialdehyde + Pyruvate => 2,3-Dihydrodipicolinate + 2 H2O + H+  (cytosol)
   Genes: 592010.4.peg.1345

7. dihydrodipicolinate reductase (NADPH), EC 1.3.1.26
   2,3-Dihydrodipicolinate + H+ + NADPH => NADP+ + 2,3,4,5-Tetrahydrodipicolinate  (cytosol)
   Genes: 592010.4.peg.2560

8. L-2-Amino-6-oxopimelate conversion to 2,3,4,5-Tetrahydrodipicolinate (spontaneous)
   L-2-Amino-6-oxopimelate => H2O + H+ + 2,3,4,5-Tetrahydrodipicolinate  (cytosol)

Subsystem: Lysine metabolism